monolignol glucosides biosynthesis in Oryza sativa
Subsystem of Oryza_sativa_SEED_model (dengxiao01/model_contorl), a genome-scale metabolic model of Oryza sativa. It holds 3 reactions.
The model file names no subsystems; reactions are grouped by the subsystem or pathway that their identifiers have in BiGG, VMH, KEGG or MetaCyc, so a group may be only a fragment of its pathway.

- UDP-glucose + Ferulaldehyde ⇌ UDP + 2-methoxy-4-[(1E)-3-oxoprop-1-en-1-yl]phenyl beta-D-glucopyranoside in the cytosol_0. RXN-91 (EC 2.4.1.-), encoded by unknown gene.
- UDP-glucose + Sinapaldehyde ⇌ UDP + (E)-sinapaldehyde glucopyranoside in the cytosol_0. RXN-92 (EC 2.4.1.-), encoded by unknown gene.
- UDP-glucose + Dihydroconiferyl alcohol ⇌ UDP + dihydroconiferyl alcohol glucoside in the cytosol_0. RXN-95 (EC 2.4.1.-), encoded by unknown gene.